One subsystem of AGORA2 Escherichia coli 179550, a genome-scale metabolic model of Escherichia coli 179550, version 2.01: 39 reactions and 37 genes.

1. R07384
   CMP + 2 H+ + Plasmenylethanolamine <-> 1-Alkenyl-2-acylglycerol + CDP-ethanolamine(1-)  (cytosol)
   Genes: EC179550_RS02760 or WP_000964131.1

2. Ethanolamine ammonia-lyase, EC 4.3.1.7
   Ethanolamine -> Acetaldehyde + Ammonium  (cytosol)
   Genes: (EC179550_RS15300 or WP_000769961.1) or (EC179550_RS15295 or WP_000372367.1) or (WP_000423750.1 or EC179550_RS08860)

3. Ethanolamine phosphorylase, EC 4.99.1.-
   Ethanolamine + phosphate -> (2-Aminoethyl)phosphonate + Hydrogen peroxide  (cytosol)
   Genes: EC179550_RS20485

4. glucosamine-1-phosphate N-acetyltransferase, EC 2.3.1.157
   Acetyl-CoA + D-Glucosamine 1-phosphate -> N-Acetyl-D-glucosamine 1-phosphate + CoA + H+  (cytosol)
   Genes: 1116109.3.4270_5_4.peg

5. glutamine synthetase (uaaAgld), EC 6.3.1.2
   ATP + Ammonium + Undecaprenyl-diphospho-N-acetylmuramoyl-(N-acetylglucosamine)-L-alanyl-D-glutamyl-L-lysyl-D-alanyl-D-alanine -> ADP + H+ + phosphate + Undecaprenyl-diphospho-N-acetylmuramoyl-(N-acetylglucosamine)-L-alanyl-D-glutaminyl-L-lysyl-D-alanyl-D-alanine  (cytosol)
   Genes: EC179550_RS23270

6. 3-hydroxybutyryl-CoA dehydrogenase, EC 1.1.1.157
   3-hydroxyadipyl-CoA + NAD+ -> 2 H+ + NADH + 3-Oxoadipyl-CoA  (cytosol)

7. Hexadecanoyl(palmitoyl)-glycerol-3-phosphate O-acyltransferase
   Glycerol 3-phosphate + fa6coa,Iso-C16:0 CoA Isohexadecanoyl-CoA <-> 1-hexadecanoyl-sn-glycerol 3-phosphate + CoA  (cytosol)
   Genes: (EC179550_RS24185 or WP_001272796.1) or (EC179550_RS08395 and EC179550_RS19090)

8. phosphoglucosamine mutase, EC 5.4.2.10
   D-Glucosamine 1-phosphate <-> D-Glucosamine 6-phosphate  (cytosol)
   Genes: 1116109.3.3724_3.peg

9. Stearoyl-glycerol-3-phosphate O-acyltransferase
   Glycerol 3-phosphate + Stearoyl-CoA (n-C18:0CoA) -> 1-octadecanoyl-sn-glycerol 3-phosphate + CoA  (cytosol)
   Genes: (WP_001272796.1 or EC179550_RS24185) or (EC179550_RS08395 and EC179550_RS19090)

10. Tetradecanoyl-CoA(myristoyl)-glycerol-3-phosphate O-acyltransferase
   Glycerol 3-phosphate + Tetradecanoyl-CoA (n-C14:0CoA) <-> 1-tetradecanoyl-sn-glycerol 3-phosphate + CoA  (cytosol)
   Genes: (WP_001272796.1 or EC179550_RS24185) or (EC179550_RS08395 and EC179550_RS19090)

11. dTDP-4-amino-4,6-dideoxy-D-glucose transaminase, EC 2.6.1.59
   dTDP-4-dehydro-6-deoxy-alpha-D-glucose(2-) + L-glutamate -> 2-Oxoglutarate + dTDP-4-amino-4,6-dideoxy-D-galactose  (cytosol)
   Genes: EC179550_RS22840

12. dTDP-4-amino-4,6-dideoxy-D-glucose acetyltransferase, EC 2.3.1.210
   Acetyl-CoA + dTDP-4-amino-4,6-dideoxy-D-galactose -> CoA + dTDP-4-acetamido-4,6-dideoxy-D-galactose + H+  (cytosol)
   Genes: EC179550_RS22835

13. DTDP-4-Dehydrorhamnose 3, 5-Epimerase, EC 5.1.3.13
   dTDP-4-dehydro-6-deoxy-alpha-D-glucose(2-) -> dTDP-4-dehydro-6-deoxy-L-mannose(2-)  (cytosol)

14. myristoyl-lipoteichoic acid synthesis (n=24), linked, N-acetylglucosamine substituted, EC 2.7.8.-
   Myristoyllipoteichoic acid (n=24), linked, unsubstituted + 24 UDP-N-acetyl-alpha-D-glucosamine(2-) <-> 24 H+ + Myristoyllipoteichoic acid (n=24), linked, N-acetyl-D-glucosamine + 24 UDP  (cytosol)
   Genes: EC179550_RS22805

15. palmitoyl-lipoteichoic acid synthesis (n=24), linked, N-acetylglucosamine substituted, EC 2.7.8.-
   Palmitoyllipoteichoic acid (n=24), linked, unsubstituted + 24 UDP-N-acetyl-alpha-D-glucosamine(2-) <-> 24 H+ + Palmitoyllipoteichoic acid (n=24), linked, N-acetyl-D-glucosamine + 24 UDP  (cytosol)
   Genes: EC179550_RS22805

16. stearoyl-lipoteichoic acid synthesis (n=24), linked, N-acetylglucosamine substituted, EC 2.7.8.-
   Stearoyllipoteichoic acid (n=24), linked, unsubstituted + 24 UDP-N-acetyl-alpha-D-glucosamine(2-) <-> 24 H+ + Stearoyllipoteichoic acid (n=24), linked, N-acetyl-D-glucosamine + 24 UDP  (cytosol)
   Genes: EC179550_RS22805

17. anteisopentadecanoyl-lipoteichoic acid synthesis (n=24), linked, N-acetylglucosamine substituted, EC 2.7.8.-
   Anteisopentadecanoyllipoteichoic acid (n=24), linked, unsubstituted + 24 UDP-N-acetyl-alpha-D-glucosamine(2-) <-> Anteisopentadecanoyllipoteichoic acid (n=24), linked, N-acetyl-D-glucosamine + 24 H+ + 24 UDP  (cytosol)
   Genes: EC179550_RS22805

18. anteisoheptadecanoyl-lipoteichoic acid synthesis (n=24), linked, N-acetylglucosamine substituted, EC 2.7.8.-
   Anteisoheptadecanoyllipoteichoic acid (n=24), linked, unsubstituted + 24 UDP-N-acetyl-alpha-D-glucosamine(2-) <-> Anteisoheptadecanoyllipoteichoic acid (n=24), linked, N-acetyl-D-glucosamine + 24 H+ + 24 UDP  (cytosol)
   Genes: EC179550_RS22805

19. isotetradecanoyl-lipoteichoic acid synthesis (n=24), linked, N-acetylglucosamine substituted, EC 2.7.8.-
   Isotetradecanoyllipoteichoic acid (n=24), linked, unsubstituted + 24 UDP-N-acetyl-alpha-D-glucosamine(2-) <-> 24 H+ + Isotetradecanoyllipoteichoic acid (n=24), linked, N-acetyl-D-glucosamine + 24 UDP  (cytosol)
   Genes: EC179550_RS22805

20. isopentadecanoyl-lipoteichoic acid synthesis (n=24), linked, N-acetylglucosamine substituted, EC 2.7.8.-
   Isopentadecanoyllipoteichoic acid (n=24), linked, unsubstituted + 24 UDP-N-acetyl-alpha-D-glucosamine(2-) <-> 24 H+ + Isopentadecanoyllipoteichoic acid (n=24), linked, N-acetyl-D-glucosamine + 24 UDP  (cytosol)
   Genes: EC179550_RS22805

21. isohexadecanoyl-lipoteichoic acid synthesis (n=24), linked, N-acetylglucosamine substituted, EC 2.7.8.-
   Isohexadecanoyllipoteichoic acid (n=24), linked, unsubstituted + 24 UDP-N-acetyl-alpha-D-glucosamine(2-) <-> 24 H+ + Isohexadecanoyllipoteichoic acid (n=24), linked, N-acetyl-D-glucosamine + 24 UDP  (cytosol)
   Genes: EC179550_RS22805

22. isoheptadecanoyl-lipoteichoic acid synthesis (n=24), linked, N-acetylglucosamine substituted, EC 2.7.8.-
   Isoheptadecanoyllipoteichoic acid (n=24), linked, unsubstituted + 24 UDP-N-acetyl-alpha-D-glucosamine(2-) <-> 24 H+ + Isoheptadecanoyllipoteichoic acid (n=24), linked, N-acetyl-D-glucosamine + 24 UDP  (cytosol)
   Genes: EC179550_RS22805

23. UDP-N-acetylenolpyruvoylglucosamine reductase, EC 1.1.1.158
   H+ + NADPH + UDP-N-acetyl-3-O-(1-carboxyvinyl)-D-glucosamine -> NADP+ + UDP-N-acetylmuramate  (cytosol)
   Genes: WP_001016695.1 or EC179550_RS20260

24. UDP-N-acetylmuramoyl-L-alanine synthetase, EC 6.3.2.8
   L-alanine + ATP + UDP-N-acetylmuramate -> ADP + H+ + phosphate + UDP-N-acetylmuramoyl-L-alanine  (cytosol)
   Genes: EC179550_RS02780 or (WP_000044868.1 or WP_001373640.1)

25. UDP-N-acetylmuramoyl-L-alanyl-D-glutamate synthetase, EC 6.3.2.9
   ATP + D-Glutamate + UDP-N-acetylmuramoyl-L-alanine -> ADP + H+ + phosphate + UDP-N-acetylmuramoyl-L-alanyl-D-glutamate  (cytosol)
   Genes: EC179550_RS02765

26. UDP-N-acetylmuramoyl-L-alanyl-D-glutamate:L-lysine ligase
   ATP + L-lysine + UDP-N-acetylmuramoyl-L-alanyl-D-glutamate <-> ADP + H+ + phosphate + UDP-N-acetylmuramoyl-L-alanyl-alpha-D-glutamyl-L-lysine  (cytosol)
   Genes: EC179550_RS17660 or WP_000192748.1

27. UDP-N-acetylmuramoyl-L-alanyl-D-glutamyl-meso-2,6-diaminopimelate synthetase, EC 6.3.2.13
   meso-2,6-Diaminoheptanedioate + ATP + UDP-N-acetylmuramoyl-L-alanyl-D-glutamate -> ADP + H+ + phosphate + UDP-N-acetylmuramoyl-L-alanyl-D-gamma-glutamyl-meso-2,6-diaminopimelate  (cytosol)
   Genes: EC179550_RS02750

28. UDP-N-acetylmuramoyl-L-alanyl-D-glutamyl-meso-2,6-diaminopimeloyl-D-alanyl-D-alanine synthetase, EC 6.3.2.15
   D-Alanyl-D-alanine + ATP + UDP-N-acetylmuramoyl-L-alanyl-D-gamma-glutamyl-meso-2,6-diaminopimelate -> ADP + H+ + phosphate + UDP-N-acetylmuramoyl-L-alanyl-D-glutamyl-meso-2,6-diaminopimeloyl-D-alanyl-D-alanine  (cytosol)

29. phospho-N-acetylmuramoyl-pentapeptide-transferase (meso-2,6-diaminopimelate), EC 2.7.8.13
   Undecaprenyl phosphate + UDP-N-acetylmuramoyl-L-alanyl-D-glutamyl-meso-2,6-diaminopimeloyl-D-alanyl-D-alanine -> Undecaprenyl-diphospho-N-acetylmuramoyl-L-alanyl-D-glutamyl-meso-2,6-diaminopimeloyl-D-alanyl-D-alanine + UMP  (cytosol)
   Genes: WP_000964131.1 or EC179550_RS02760

30. UDP-N-acetylglucosamine-N-acetylmuramyl-(pentapeptide)pyrophosphoryl-undecaprenol N-acetylglucosamine transferase, EC 2.4.1.227
   UDP-N-acetyl-alpha-D-glucosamine(2-) + Undecaprenyl-diphospho-N-acetylmuramoyl-L-alanyl-D-glutamyl-meso-2,6-diaminopimeloyl-D-alanyl-D-alanine -> H+ + Undecaprenyl-diphospho-N-acetylmuramoyl-(N-acetylglucosamine)-L-ala-D-glu-meso-2,6-diaminopimeloyl-D-ala-D-ala + UDP  (cytosol)
   Genes: EC179550_RS02775 or WP_000016559.1

31. glutamine synthetase (uaagmda), EC 6.3.1.2
   ATP + Ammonium + Undecaprenyl-diphospho-N-acetylmuramoyl-(N-acetylglucosamine)-L-ala-D-glu-meso-2,6-diaminopimeloyl-D-ala-D-ala -> ADP + H+ + phosphate + Undecaprenyl-diphospho-N-acetylmuramoyl-(N-acetylglucosamine)-L-alanyl-D-glutaminyl-meso-2,6-diaminopimeloyl-D-alanyl-D-alanine  (cytosol)
   Genes: EC179550_RS23270

32. Peptidoglycan subunit synthesis
   Peptidoglycan polymer (n-1 subunits) + H+ + Undecaprenyl-diphospho-N-acetylmuramoyl-(N-acetylglucosamine)-L-ala-D-glu-meso-2,6-diaminopimeloyl-D-ala-D-ala -> Peptidoglycan polymer (n subunits) + CO2 + Undecaprenyl diphosphate  (cytosol)
   Genes: EC179550_RS03075 or EC179550_RS20620

33. undecaprenyl-diphosphatase, EC 3.6.1.27
   H2O + Undecaprenyl diphosphate -> H+ + phosphate + Undecaprenyl phosphate  (cytosol)
   Genes: EC179550_RS19080 or WP_000892317.1 or WP_001305111.1

34. UDP-N-acetylglucosamine:undecaprenylphosphate N-acetylglucosamine -1-phosphate transferase, EC 2.7.8.33
   UDP-N-acetyl-alpha-D-glucosamine(2-) + Undecaprenyl phosphate -> UMP + Undecaprenyl diphospho N-acetyl-glucosamine  (cytosol)
   Genes: EC179550_RS22805

35. phospho-N-acetylmuramoyl-pentapeptide-transferase (gamma-glutamate), EC 2.7.8.13
   UDP-N-acetylmuramoyl-L-alanyl-gamma-D-glutamyl-L-lysyl-D-alanyl-D-alanine + Undecaprenyl phosphate -> Undecaprenyl-diphospho-N-acetylmuramoyl-L-alanyl-gamma-D-glutamyl-L-lysyl-D-alanyl-D-alanine + UMP  (cytosol)
   Genes: WP_000964131.1 or EC179550_RS02760

36. UDP-N-acetylglucosamine-N-acetylmuramyl-(pentapeptide)pyrophosphoryl-undecaprenol N-acetylglucosamine transferase, EC 2.4.1.227
   Undecaprenyl-diphospho-N-acetylmuramoyl-L-alanyl-gamma-D-glutamyl-L-lysyl-D-alanyl-D-alanine + UDP-N-acetyl-alpha-D-glucosamine(2-) -> H+ + Undecaprenyl-diphospho-N-acetylmuramoyl-(N-acetylglucosamine)-L-alanyl-gamma-D-glutamyl-L-lysyl-D-alanyl-D-alanine + UDP  (cytosol)
   Genes: EC179550_RS02775 or WP_000016559.1

37. glutamine synthetase (uaaGgla), EC 6.3.1.2
   ATP + Ammonium + Undecaprenyl-diphospho-N-acetylmuramoyl-(N-acetylglucosamine)-L-alanyl-gamma-D-glutamyl-L-lysyl-D-alanyl-D-alanine -> ADP + H+ + phosphate + Undecaprenyl-diphospho-N-acetylmuramoyl-(N-acetylglucosamine)-L-alanyl-D-isoglutaminyl-L-lysyl-D-alanyl-D-alanine  (cytosol)
   Genes: EC179550_RS23270

38. Undecaprenyl diphosphate synthase, EC 2.5.1.31
   Farnesyl diphosphate + 8 Isopentenyl diphosphate -> 8 Diphosphate + Undecaprenyl diphosphate  (cytosol)
   Genes: EC179550_RS03190

39. URFGTT, EC 2.1.1.-
   2-Octaprenyl-6-methoxy-1,4-benzoquinone + S-Adenosyl-L-methionine -> 2-Octaprenyl-3-methyl-6-methoxy-1,4-benzoquinone + S-Adenosyl-L-homocysteine + H+  (cytosol)
   Genes: 1116109.3.4369_13.peg

Genes: EC179550_RS22805, EC179550_RS17660, WP_000192748.1, EC179550_RS02760, WP_000964131.1, EC179550_RS15300, WP_000769961.1, EC179550_RS15295, WP_000372367.1, WP_000423750.1, EC179550_RS08860, EC179550_RS20485, 1116109.3.4270_5_4.peg, EC179550_RS23270, EC179550_RS24185, WP_001272796.1, EC179550_RS08395, EC179550_RS19090, EC179550_RS03075, EC179550_RS20620, 1116109.3.3724_3.peg, EC179550_RS22835, EC179550_RS22840, EC179550_RS02750, EC179550_RS02775, WP_000016559.1, EC179550_RS02765, EC179550_RS02780, WP_000044868.1, WP_001373640.1, WP_001016695.1, EC179550_RS20260, EC179550_RS19080, WP_000892317.1, WP_001305111.1, EC179550_RS03190, 1116109.3.4369_13.peg

Subsystem: Cell wall biosynthesis